A KEGG organism pathway
Organism: Pseudomonas aeruginosa PA1 (Prokaryotes > Bacteria > other Gammaproteobacteria > Pseudomonas) (part 1 of 3)
Derived from the reference map by orthology, which does not show that the pathway is active here.

Reaction sequence 1
1. Benzoate <=> (1R,6S)-1,6-Dihydroxycyclohexa-2,4-diene-1-carboxylate. Benzoate + NADH + H+ + Oxygen <=> (1R,6S)-1,6-Dihydroxycyclohexa-2,4-diene-1-carboxylate + NAD+ (R05621, EC 1.14.12.10). Catalysed by benzoate/toluate 1,2-dioxygenase subunit alpha: PA1S_13055; benzoate/toluate 1,2-dioxygenase subunit beta: PA1S_13060; benzoate/toluate 1,2-dioxygenase reductase component: PA1S_13065.
2. (1R,6S)-1,6-Dihydroxycyclohexa-2,4-diene-1-carboxylate <=> Catechol. (1R,6S)-1,6-Dihydroxycyclohexa-2,4-diene-1-carboxylate + NAD+ <=> Catechol + NADH + CO2 + H+ (R00813, EC 1.3.1.25). Catalysed by dihydroxycyclohexadiene carboxylate dehydrogenase: benD (PA1S_13070).
3. New starting compound: Toluate <=> cis-1,2-Dihydroxy-4-methylcyclohexa-3,5-diene-1-carboxylate. Toluate + Oxygen + NADH + H+ <=> cis-1,2-Dihydroxy-4-methylcyclohexa-3,5-diene-1-carboxylate + NAD+ (R05290, EC 1.14.12.-). Catalysed by benzoate/toluate 1,2-dioxygenase subunit alpha: PA1S_13055; benzoate/toluate 1,2-dioxygenase subunit beta: PA1S_13060; benzoate/toluate 1,2-dioxygenase reductase component: PA1S_13065.
4. cis-1,2-Dihydroxy-4-methylcyclohexa-3,5-diene-1-carboxylate <=> 4-Methylcatechol. cis-1,2-Dihydroxy-4-methylcyclohexa-3,5-diene-1-carboxylate + NAD+ <=> 4-Methylcatechol + CO2 + NADH + H+ (R05292, EC 1.3.1.67). Catalysed by dihydroxycyclohexadiene carboxylate dehydrogenase: benD.
5. New starting compound: o-Toluate <=> 1,2-Dihydroxy-6-methylcyclohexa-3,5-dienecarboxylate. o-Toluate + Oxygen + NADH + H+ <=> 1,2-Dihydroxy-6-methylcyclohexa-3,5-dienecarboxylate + NAD+ (R05428, EC 1.14.12.-). Catalysed by benzoate/toluate 1,2-dioxygenase subunit alpha: PA1S_13055; benzoate/toluate 1,2-dioxygenase subunit beta: PA1S_13060; benzoate/toluate 1,2-dioxygenase reductase component: PA1S_13065.
6. 1,2-Dihydroxy-6-methylcyclohexa-3,5-dienecarboxylate <=> 2,3-Dihydroxytoluene. 1,2-Dihydroxy-6-methylcyclohexa-3,5-dienecarboxylate + NAD+ <=> 2,3-Dihydroxytoluene + NADH + CO2 + H+ (R05314, EC 1.3.1.68). Catalysed by dihydroxycyclohexadiene carboxylate dehydrogenase: benD.
7. New starting compound: m-Methylbenzoate <=> 1,6-Dihydroxy-5-methylcyclohexa-2,4-dienecarboxylate. m-Methylbenzoate + NADH + Oxygen + H+ <=> 1,6-Dihydroxy-5-methylcyclohexa-2,4-dienecarboxylate + NAD+ (R05665, EC 1.14.12.-). Catalysed by benzoate/toluate 1,2-dioxygenase subunit alpha: PA1S_13055; benzoate/toluate 1,2-dioxygenase subunit beta: PA1S_13060; benzoate/toluate 1,2-dioxygenase reductase component: PA1S_13065.
8. 1,6-Dihydroxy-5-methylcyclohexa-2,4-dienecarboxylate <=> 2,3-Dihydroxytoluene. 1,6-Dihydroxy-5-methylcyclohexa-2,4-dienecarboxylate + NAD+ <=> 2,3-Dihydroxytoluene + CO2 + NADH + H+ (R05309, EC 1.3.1.-). Catalysed by dihydroxycyclohexadiene carboxylate dehydrogenase: benD.

Reaction sequence 2
1. Oxaloacetate + Propanoyl-CoA <=> 2-Methylcitrate. 2-Methylcitrate + CoA <=> Propanoyl-CoA + Oxaloacetate + H2O (R00931, EC 2.3.3.5). Catalysed by 2-methylcitrate synthase: PA1S_22675.
2. 2-Methylcitrate <=> 2-Methyl-trans-aconitate. 2-Methylcitrate <=> 2-Methyl-trans-aconitate + H2O (R11263, EC 4.2.1.117). Catalysed by 2-methylcitrate dehydratase (2-methyl-trans-aconitate forming): PA1S_22680.
3. 2-Methyl-trans-aconitate <=> (Z)-But-2-ene-1,2,3-tricarboxylate (R11264, EC 5.3.3.-). Catalysed by 2-methylaconitate isomerase: PA1S_22685.
Alternative to steps 2-3: 2-Methylcitrate <=> (Z)-But-2-ene-1,2,3-tricarboxylate. 2-Methylcitrate <=> (Z)-But-2-ene-1,2,3-tricarboxylate + H2O (R04424, EC 4.2.1.79). Catalysed by 2-methylcitrate dehydratase: prpD (PA1S_22690).
4. (Z)-But-2-ene-1,2,3-tricarboxylate <=> (2S,3R)-3-Hydroxybutane-1,2,3-tricarboxylate. (2S,3R)-3-Hydroxybutane-1,2,3-tricarboxylate <=> (Z)-But-2-ene-1,2,3-tricarboxylate + H2O (R04425, EC 4.2.1.99). Catalysed by aconitate hydratase 2 / 2-methylisocitrate dehydratase: PA1S_17060; aconitate hydratase A / 2-methylisocitrate dehydratase: PA1S_18210.
5. (2S,3R)-3-Hydroxybutane-1,2,3-tricarboxylate <=> Succinate. (2S,3R)-3-Hydroxybutane-1,2,3-tricarboxylate <=> Pyruvate + Succinate (R00409, EC 4.1.3.30). Catalysed by isocitrate/methylisocitrate lyase: PA1S_12435; methylisocitrate lyase: prpB (PA1S_22670).
6. Succinate <=> Fumarate. Quinone + Succinate <=> Hydroquinone + Fumarate (R02164, EC 1.3.5.1). Catalysed by succinate dehydrogenase flavoprotein subunit: sdhA (PA1S_18100); succinate dehydrogenase iron-sulfur subunit: sdhB (PA1S_18095); succinate dehydrogenase cytochrome b subunit: PA1S_18110; succinate dehydrogenase membrane anchor subunit: PA1S_18105.
7. Fumarate <=> (S)-Malate. (S)-Malate <=> Fumarate + H2O (R01082, EC 4.2.1.2). Catalysed by fumarate hydratase, class I: PA1S_23555; fumarate hydratase, class II: PA1S_22175, aspA (PA1S_24250).
8. (S)-Malate <=> Oxaloacetate. (S)-Malate + Quinone <=> Oxaloacetate + Hydroquinone (R00361, EC 1.1.5.4). Catalysed by malate dehydrogenase (quinone): PA1S_08055, PA1S_25155.

Reaction sequence 3
1. D-Fructose 6-phosphate + D-Glyceraldehyde 3-phosphate <=> D-Erythrose 4-phosphate + D-Xylulose 5-phosphate (R01067, EC 2.2.1.1). Catalysed by transketolase: PA1S_02770.
2. D-Erythrose 4-phosphate + D-Fructose 6-phosphate <=> Sedoheptulose 7-phosphate + D-Glyceraldehyde 3-phosphate. Sedoheptulose 7-phosphate + D-Glyceraldehyde 3-phosphate <=> D-Erythrose 4-phosphate + D-Fructose 6-phosphate (R08575, EC 2.2.1.2). Catalysed by transaldolase: PA1S_11490.
3. Sedoheptulose 7-phosphate + D-Glyceraldehyde 3-phosphate <=> D-Ribose 5-phosphate + D-Xylulose 5-phosphate (R01641, EC 2.2.1.1). Catalysed by transketolase: PA1S_02770.
4. D-Xylulose 5-phosphate <=> D-Ribulose 5-phosphate. D-Ribulose 5-phosphate <=> D-Xylulose 5-phosphate (R01529, EC 5.1.3.1). Catalysed by ribulose-phosphate 3-epimerase: PA1S_03075.
5. D-Ribulose 5-phosphate <=> D-Ribose 5-phosphate. D-Ribose 5-phosphate <=> D-Ribulose 5-phosphate (R01056, EC 5.3.1.6). Catalysed by ribose 5-phosphate isomerase A: PA1S_01665.

Reaction sequence 4
1. Nitrate <=> Nitrite. Nitrite + Acceptor + H2O <=> Nitrate + Reduced acceptor (R00798, EC 1.7.99.-). Catalysed by nitrate reductase / nitrite oxidoreductase, alpha subunit: narZ (PA1S_05465); nitrate reductase / nitrite oxidoreductase, beta subunit: narH (PA1S_05470); assimilatory nitrate reductase catalytic subunit: PA1S_17100; nitrate reductase gamma subunit: PA1S_05480; nitrate reductase (cytochrome): PA1S_20030; nitrate reductase (cytochrome), electron transfer subunit: PA1S_20035.
Alternative to step 1: Nitrate => Nitrite. 2 Ferrocytochrome + Nitrate <=> 2 Ferricytochrome + Nitrite + H2O (R03071, EC 1.9.6.1). Catalysed by nitrate reductase (cytochrome): PA1S_20030.
2. Nitrite <=> Nitric oxide. Nitric oxide + H2O + Ferricytochrome c <=> Nitrite + Ferrocytochrome c + H+ (R00783, EC 1.7.2.1). Catalysed by nitrite reductase (NO-forming) / hydroxylamine reductase: PA1S_02620. Alternatively: Nitric oxide + H2O + Oxidized azurin <=> Nitrite + Reduced azurin + H+ (R00785, EC 1.7.2.1). Catalysed by nitrite reductase (NO-forming) / hydroxylamine reductase: PA1S_02620.
3. Nitric oxide <=> Nitrous oxide. 2 Nitric oxide + 2 Ferrocytochrome c + 2 H+ <=> Nitrous oxide + 2 Ferricytochrome c + H2O (R00294, EC 1.7.2.5). Catalysed by nitric oxide reductase subunit C: PA1S_02640; nitric oxide reductase subunit B: PA1S_02645.
4. Nitrous oxide <=> Nitrogen. Nitrogen + 2 Ferricytochrome c + H2O <=> Nitrous oxide + 2 Ferrocytochrome c + 2 H+ (R02804, EC 1.7.2.4). Catalysed by nitrous-oxide reductase: PA1S_08365.

Reaction sequence 5
1. 3,4-Dihydroxyphenylacetate <=> 2-Hydroxy-5-carboxymethylmuconate semialdehyde. 3,4-Dihydroxyphenylacetate + Oxygen <=> 2-Hydroxy-5-carboxymethylmuconate semialdehyde (R03303, EC 1.13.11.15). Catalysed by 3,4-dihydroxyphenylacetate 2,3-dioxygenase: PA1S_04200.
2. 2-Hydroxy-5-carboxymethylmuconate semialdehyde <=> 5-Carboxymethyl-2-hydroxymuconate. 2-Hydroxy-5-carboxymethylmuconate semialdehyde + NAD+ + H2O <=> 5-Carboxymethyl-2-hydroxymuconate + NADH + H+ (R04418, EC 1.2.1.60). Catalysed by 5-carboxymethyl-2-hydroxymuconic-semialdehyde dehydrogenase: PA1S_04205.
3. 5-Carboxymethyl-2-hydroxymuconate <=> 5-Carboxy-2-oxohept-3-enedioate (R04379, EC 5.3.3.10). Catalysed by 5-carboxymethyl-2-hydroxymuconate isomerase: PA1S_04195, PA1S_15865.
4. 5-Carboxy-2-oxohept-3-enedioate <=> 2-Hydroxyhepta-2,4-dienedioate. 5-Carboxy-2-oxohept-3-enedioate <=> 2-Hydroxyhepta-2,4-dienedioate + CO2 (R04380, EC 4.1.1.68). Catalysed by 5-oxopent-3-ene-1,2,5-tricarboxylate decarboxylase / 2-hydroxyhepta-2,4-diene-1,7-dioate isomerase: PA1S_04210, PA1S_04215.
5. 2-Hydroxyhepta-2,4-dienedioate <=> 2-Oxohept-3-enedioate. 2-Oxohept-3-enedioate <=> 2-Hydroxyhepta-2,4-dienedioate (R04134, EC 5.3.3.-). Catalysed by 5-oxopent-3-ene-1,2,5-tricarboxylate decarboxylase / 2-hydroxyhepta-2,4-diene-1,7-dioate isomerase: PA1S_04210, PA1S_04215.

Reaction sequence 6
1. beta-D-Glucose 6-phosphate <=> D-Glucono-1,5-lactone 6-phosphate. beta-D-Glucose 6-phosphate + NADP+ <=> D-Glucono-1,5-lactone 6-phosphate + NADPH + H+ (R02736, EC 1.1.1.363, 1.1.1.49). Catalysed by glucose-6-phosphate 1-dehydrogenase: PA1S_09465, PA1S_29380.
2. D-Glucono-1,5-lactone 6-phosphate <=> 6-Phospho-D-gluconate. D-Glucono-1,5-lactone 6-phosphate + H2O <=> 6-Phospho-D-gluconate (R02035, EC 3.1.1.31). Catalysed by 6-phosphogluconolactonase: PA1S_09470; 6-phosphogluconolactonase: PA1S_03800.
3. 6-Phospho-D-gluconate <=> 2-Dehydro-3-deoxy-6-phospho-D-gluconate. 6-Phospho-D-gluconate <=> 2-Dehydro-3-deoxy-6-phospho-D-gluconate + H2O (R02036, EC 4.2.1.12). Catalysed by phosphogluconate dehydratase: PA1S_09410.
4. 2-Dehydro-3-deoxy-6-phospho-D-gluconate <=> D-Glyceraldehyde 3-phosphate + Pyruvate (R05605, EC 4.1.2.14). Catalysed by 2-dehydro-3-deoxyphosphogluconate aldolase / (4S)-4-hydroxy-2-oxoglutarate aldolase: PA1S_09475, PA1S_09710.

Reaction sequence 7
1. Sulfate <=> Adenylyl sulfate. ATP + Sulfate <=> Diphosphate + Adenylyl sulfate (R00529, EC 2.7.7.4). Catalysed by bifunctional enzyme CysN/CysC: PA1S_24110; sulfate adenylyltransferase subunit 2: PA1S_24115.
2. Adenylyl sulfate <=> 3'-Phosphoadenylyl sulfate. ATP + Adenylyl sulfate <=> ADP + 3'-Phosphoadenylyl sulfate (R00509, EC 2.7.1.25). Catalysed by bifunctional enzyme CysN/CysC: PA1S_24110.
3. 3'-Phosphoadenylyl sulfate <=> Sulfite. Thioredoxin + 3'-Phosphoadenylyl sulfate <=> Thioredoxin disulfide + Sulfite + Adenosine 3',5'-bisphosphate (R02021, EC 1.8.4.8). Catalysed by phosphoadenosine phosphosulfate reductase: PA1S_17220.
4. Sulfite <=> Hydrogen sulfide. Hydrogen sulfide + 3 NADP+ + 3 H2O <=> Sulfite + 3 NADPH + 3 H+ (R00858, EC 1.8.1.2). Catalysed by sulfite reductase (NADPH) flavoprotein alpha-component: PA1S_24465; sulfite reductase (NADPH) hemoprotein beta-component: PA1S_04170, PA1S_16770.

Reaction sequence 8
1. Catechol <=> cis,cis-Muconate. Catechol + Oxygen <=> cis,cis-Muconate (R00817, EC 1.13.11.1). Catalysed by catechol 1,2-dioxygenase: PA1S_13110.
2. cis,cis-Muconate <=> (S)-5-Oxo-2,5-dihydrofuran-2-acetate (R06989, EC 5.5.1.1). Catalysed by muconate cycloisomerase: PA1S_13100.
3. (S)-5-Oxo-2,5-dihydrofuran-2-acetate <=> 2-Oxo-2,3-dihydrofuran-5-acetate (R06990, EC 5.3.3.4). Catalysed by muconolactone D-isomerase: PA1S_13105.
4. 2-Oxo-2,3-dihydrofuran-5-acetate <=> 3-Oxoadipate. 2-Oxo-2,3-dihydrofuran-5-acetate + H2O <=> 3-Oxoadipate (R02991, EC 3.1.1.24). Catalysed by 3-oxoadipate enol-lactonase: PA1S_01190, PA1S_02430, PA1S_09245.

Reaction sequence 9
1. Nitrate <=> Nitrite. Reaction R00798 (narZ, narH, PA1S_17100, PA1S_05480, PA1S_20030, PA1S_20035), as in step 1 of reaction sequence 4.
2. Nitrite <=> Ammonia. Ammonia + 3 NAD+ + 2 H2O <=> Nitrite + 3 NADH + 3 H+ (R00787, EC 1.7.1.4). Catalysed by nitrite reductase [NAD(P)H] small subunit: PA1S_17095; nitrite reductase [NAD(P)H] large subunit: PA1S_17090. Alternatively: Ammonia + 3 NADP+ + 2 H2O <=> Nitrite + 3 NADPH + 3 H+ (R00789, EC 1.7.1.4). Catalysed by nitrite reductase [NAD(P)H] small subunit: PA1S_17095; nitrite reductase [NAD(P)H] large subunit: PA1S_17090.

Reaction sequence 10
1. Anthranilate <=> Catechol. Anthranilate + Oxygen + NADH + H+ <=> Catechol + Ammonia + CO2 + NAD+ (R00823, EC 1.14.12.1). Catalysed by anthranilate 1,2-dioxygenase (deaminating, decarboxylating) large subunit: PA1S_13085; anthranilate 1,2-dioxygenase (deaminating, decarboxylating) small subunit: PA1S_13080; anthranilate 1,2-dioxygenase reductase component: antC (PA1S_13075). Alternatively: Anthranilate + Oxygen + NADPH + H+ <=> Catechol + Ammonia + CO2 + NADP+ (R00825, EC 1.14.12.1). Catalysed by anthranilate 1,2-dioxygenase (deaminating, decarboxylating) large subunit: PA1S_13085; anthranilate 1,2-dioxygenase (deaminating, decarboxylating) small subunit: PA1S_13080; anthranilate 1,2-dioxygenase reductase component: antC.

Reaction sequence 11
1. Acetyl-CoA <=> Acetyl phosphate. Acetyl-CoA + Orthophosphate <=> CoA + Acetyl phosphate (R00230, EC 2.3.1.8). Catalysed by phosphate acetyltransferase: PA1S_22270.
2. Acetyl phosphate <=> Acetate. ATP + Acetate <=> ADP + Acetyl phosphate (R00315, EC 2.7.2.1). Catalysed by acetate kinase: PA1S_22265.

Reaction sequence 12 (genes listed for only part of it)
1. CO2 + D-Ribulose 1,5-bisphosphate <=> 3-Phospho-D-glycerate. Reaction R00024. No gene is listed for this step.
2. 3-Phospho-D-glycerate <=> 3-Phospho-D-glyceroyl phosphate. ATP + 3-Phospho-D-glycerate <=> ADP + 3-Phospho-D-glyceroyl phosphate (R01512, EC 2.7.2.3). Catalysed by phosphoglycerate kinase: PA1S_02790.
3. 3-Phospho-D-glyceroyl phosphate <=> D-Glyceraldehyde 3-phosphate. D-Glyceraldehyde 3-phosphate + Orthophosphate + NAD+ <=> 3-Phospho-D-glyceroyl phosphate + NADH + H+ (R01061, EC 1.2.1.12). Catalysed by glyceraldehyde 3-phosphate dehydrogenase (phosphorylating): gapA (PA1S_09405), PA1S_10385.
4. D-Glyceraldehyde 3-phosphate <=> Glycerone phosphate (R01015, EC 5.3.1.1). Catalysed by triosephosphate isomerase (TIM): PA1S_25750.
5. D-Glyceraldehyde 3-phosphate + Glycerone phosphate <=> D-Fructose 1,6-bisphosphate. D-Fructose 1,6-bisphosphate <=> Glycerone phosphate + D-Glyceraldehyde 3-phosphate (R01068, EC 4.1.2.13). Catalysed by fructose-bisphosphate aldolase, class II: PA1S_02805.
6. D-Fructose 1,6-bisphosphate <=> D-Fructose 6-phosphate. D-Fructose 1,6-bisphosphate + H2O <=> D-Fructose 6-phosphate + Orthophosphate (R00762, EC 3.1.3.11). Catalysed by fructose-1,6-bisphosphatase I: PA1S_27670.
7. D-Fructose 6-phosphate + D-Glyceraldehyde 3-phosphate <=> D-Erythrose 4-phosphate + D-Xylulose 5-phosphate. Reaction R01067 (PA1S_02770), as in step 1 of reaction sequence 3.
8. D-Erythrose 4-phosphate + Glycerone phosphate <=> Sedoheptulose 1,7-bisphosphate. Sedoheptulose 1,7-bisphosphate <=> Glycerone phosphate + D-Erythrose 4-phosphate (R01829, EC 4.1.2.13). Catalysed by fructose-bisphosphate aldolase, class II: PA1S_02805.
9. From the product of step 7: D-Erythrose 4-phosphate + D-Fructose 6-phosphate <=> Sedoheptulose 7-phosphate + D-Glyceraldehyde 3-phosphate. Reaction R08575 (PA1S_11490), as in step 2 of reaction sequence 3.
10. From the product of step 8: Sedoheptulose 1,7-bisphosphate <=> Sedoheptulose 7-phosphate. Reaction R01845. No gene is listed for this step.
11. Sedoheptulose 7-phosphate + D-Glyceraldehyde 3-phosphate <=> D-Ribose 5-phosphate + D-Xylulose 5-phosphate. Reaction R01641 (PA1S_02770), as in step 3 of reaction sequence 3.
12. D-Ribose 5-phosphate <=> D-Ribulose 5-phosphate. Reaction R01056 (PA1S_01665), as in step 5 of reaction sequence 3.
13. From the product of step 11: D-Xylulose 5-phosphate <=> D-Ribulose 5-phosphate. Reaction R01529 (PA1S_03075), as in step 4 of reaction sequence 3.
14. D-Ribulose 5-phosphate <=> D-Ribulose 1,5-bisphosphate. Reaction R01523. No gene is listed for this step.

Reaction sequence 13 (genes listed for only part of it)
1. beta-D-Glucose 6-phosphate <=> D-Glucono-1,5-lactone 6-phosphate. Reaction R02736 (PA1S_09465, PA1S_29380), as in step 1 of reaction sequence 6. Alternatively: beta-D-Glucose 6-phosphate + NAD+ <=> D-Glucono-1,5-lactone 6-phosphate + NADH + H+ (R10907, EC 1.1.1.363). Catalysed by glucose-6-phosphate 1-dehydrogenase: PA1S_09465, PA1S_29380.
2. D-Glucono-1,5-lactone 6-phosphate <=> 6-Phospho-D-gluconate. Reaction R02035 (PA1S_09470, PA1S_03800), as in step 2 of reaction sequence 6.
3. 6-Phospho-D-gluconate <=> D-Ribulose 5-phosphate. Reaction R01528 or R10221. No gene is listed for this step.
4. D-Ribulose 5-phosphate <=> D-Xylulose 5-phosphate. Reaction R01529 (PA1S_03075), as in step 4 of reaction sequence 3.
5. From the product of step 3: D-Ribulose 5-phosphate <=> D-Ribose 5-phosphate. Reaction R01056 (PA1S_01665), as in step 5 of reaction sequence 3.
6. D-Ribose 5-phosphate + D-Xylulose 5-phosphate <=> Sedoheptulose 7-phosphate + D-Glyceraldehyde 3-phosphate. Reaction R01641 (PA1S_02770), as in step 3 of reaction sequence 3.
7. Sedoheptulose 7-phosphate + D-Glyceraldehyde 3-phosphate <=> D-Erythrose 4-phosphate + D-Fructose 6-phosphate. Reaction R08575 (PA1S_11490), as in step 2 of reaction sequence 3.
8. D-Erythrose 4-phosphate + D-Xylulose 5-phosphate <=> D-Fructose 6-phosphate + D-Glyceraldehyde 3-phosphate. Reaction R01067 (PA1S_02770), as in step 1 of reaction sequence 3.
9. D-Fructose 6-phosphate <=> alpha-D-Glucose 6-phosphate. alpha-D-Glucose 6-phosphate <=> D-Fructose 6-phosphate (R13199, EC 5.3.1.9). Catalysed by glucose-6-phosphate isomerase: PA1S_25660.
10. alpha-D-Glucose 6-phosphate <=> beta-D-Glucose 6-phosphate (R02739, EC 5.1.3.15, 5.3.1.9). Catalysed by glucose-6-phosphate 1-epimerase: PA1S_29290; glucose-6-phosphate isomerase: PA1S_25660.

Reaction sequence 14 (genes listed for only part of it)
1. Acetyl-CoA <=> Pyruvate. Reaction R01196 or R10866. No gene is listed for this step.
2. Pyruvate <=> Phosphoenolpyruvate. ATP + Pyruvate + H2O <=> AMP + Phosphoenolpyruvate + Orthophosphate (R00199, EC 2.7.9.2). Catalysed by pyruvate, water dikinase: PA1S_17145.
3. Phosphoenolpyruvate <=> Oxaloacetate. Orthophosphate + Oxaloacetate <=> H2O + Phosphoenolpyruvate + CO2 (R00345, EC 4.1.1.31). Catalysed by phosphoenolpyruvate carboxylase: PA1S_06660.
Alternative to steps 2-3: Pyruvate <=> Oxaloacetate. ATP + Pyruvate + HCO3- <=> ADP + Orthophosphate + Oxaloacetate (R00344, EC 6.4.1.1). Catalysed by pyruvate carboxylase subunit A: PA1S_29360; pyruvate carboxylase subunit B: PA1S_29355.
4. Oxaloacetate <=> (S)-Malate. Reaction R00342. No gene is listed for this step.
5. (S)-Malate <=> Fumarate. Reaction R01082 (PA1S_23555, PA1S_22175, aspA), as in step 7 of reaction sequence 2.
6. Fumarate <=> Succinate. Reaction R02164 (sdhA, sdhB, PA1S_18110, PA1S_18105), as in step 6 of reaction sequence 2.
7. Succinate <=> Succinyl-CoA. ATP + Succinate + CoA <=> ADP + Orthophosphate + Succinyl-CoA (R00405, EC 6.2.1.5). Catalysed by succinyl-CoA synthetase alpha subunit: PA1S_18070; succinyl-CoA synthetase beta subunit: sucC (PA1S_18075).
8. Succinyl-CoA <=> 2-Oxoglutarate. Reaction R01197. No gene is listed for this step.
9. 2-Oxoglutarate <=> Isocitrate. Isocitrate + NADP+ <=> 2-Oxoglutarate + CO2 + NADPH + H+ (R00267, EC 1.1.1.42). Catalysed by isocitrate dehydrogenase: PA1S_12485, PA1S_12490.
10. Isocitrate <=> cis-Aconitate. Isocitrate <=> cis-Aconitate + H2O (R01900, EC 4.2.1.3). Catalysed by aconitate hydratase 2 / 2-methylisocitrate dehydratase: PA1S_17060; aconitate hydratase A / 2-methylisocitrate dehydratase: PA1S_18210.
11. cis-Aconitate <=> Citrate. Citrate <=> cis-Aconitate + H2O (R01325, EC 4.2.1.3). Catalysed by aconitate hydratase 2 / 2-methylisocitrate dehydratase: PA1S_17060; aconitate hydratase A / 2-methylisocitrate dehydratase: PA1S_18210.
12. Citrate <=> (3S)-Citryl-CoA. Reaction R01322. No gene is listed for this step.
13. (3S)-Citryl-CoA <=> Oxaloacetate + Acetyl-CoA. Reaction R00354. No gene is listed for this step.

Reaction sequence 15 (genes listed for only part of it)
1. L-Lysine <=> 5-Aminopentanamide. Reaction R00449. No gene is listed for this step.
2. 5-Aminopentanamide <=> 5-Aminopentanoate. Reaction R02273. No gene is listed for this step.
3. 5-Aminopentanoate <=> 5-Oxopentanoate. 5-Aminopentanoate + 2-Oxoglutarate <=> 5-Oxopentanoate + L-Glutamate (R02274, EC 2.6.1.48). Catalysed by 5-aminovalerate/4-aminobutyrate aminotransferase: PA1S_01335.
4. 5-Oxopentanoate <=> Glutarate. 5-Oxopentanoate + NAD+ + H2O <=> Glutarate + NADH + H+ (R02401, EC 1.2.1.20). Catalysed by succinate-semialdehyde dehydrogenase / glutarate-semialdehyde dehydrogenase: gabD (PA1S_01330).
5. Glutarate + 2-Oxoglutarate <=> (S)-2-Hydroxyglutarate + Succinate. Reaction R12216. No gene is listed for this step.
6. (S)-2-Hydroxyglutarate <=> 2-Oxoglutarate. Reaction R12217. No gene is listed for this step.
7. From the product of step 4: Glutarate <=> Glutaryl-CoA. Glutarate + Succinyl-CoA <=> Glutaryl-CoA + Succinate (R13035, EC 2.8.3.-). Catalysed by glutaryl-CoA transferase: PA1S_02255.
8. Glutaryl-CoA <=> Crotonoyl-CoA. Glutaryl-CoA + Electron-transferring flavoprotein <=> Crotonoyl-CoA + Reduced electron-transferring flavoprotein + CO2 (R02488, EC 1.3.8.6). Catalysed by glutaryl-CoA dehydrogenase: PA1S_02260.
9. Crotonoyl-CoA <=> (S)-3-Hydroxybutanoyl-CoA. (S)-3-Hydroxybutanoyl-CoA <=> Crotonoyl-CoA + H2O (R03026, EC 4.2.1.17). Catalysed by enoyl-CoA hydratase: PA1S_07455, PA1S_17870; 3-hydroxyacyl-CoA dehydrogenase / enoyl-CoA hydratase / 3-hydroxybutyryl-CoA epimerase: PA1S_17320; 3-hydroxyacyl-CoA dehydrogenase / enoyl-CoA hydratase / 3-hydroxybutyryl-CoA epimerase / enoyl-CoA isomerase: fadB (PA1S_10320).
10. (S)-3-Hydroxybutanoyl-CoA <=> Acetoacetyl-CoA. (S)-3-Hydroxybutanoyl-CoA + NAD+ <=> Acetoacetyl-CoA + NADH + H+ (R01975, EC 1.1.1.35). Catalysed by 3-hydroxyacyl-CoA dehydrogenase / enoyl-CoA hydratase / 3-hydroxybutyryl-CoA epimerase: PA1S_17320; 3-hydroxyacyl-CoA dehydrogenase / enoyl-CoA hydratase / 3-hydroxybutyryl-CoA epimerase / enoyl-CoA isomerase: fadB.
11. Acetoacetyl-CoA <=> Acetyl-CoA. 2 Acetyl-CoA <=> CoA + Acetoacetyl-CoA (R00238, EC 2.3.1.16, 2.3.1.9). Catalysed by acetyl-CoA C-acetyltransferase: PA1S_05205, PA1S_12870, PA1S_15690, PA1S_17325, PA1S_26000; acetyl-CoA acyltransferase: PA1S_08045, fadA (PA1S_10325), PA1S_10700.

Reaction sequence 16 (genes listed for only part of it)
1. Glycine <=> L-Serine. 5,10-Methylenetetrahydrofolate + Glycine + H2O <=> Tetrahydrofolate + L-Serine (R00945, EC 2.1.2.1). Catalysed by glycine hydroxymethyltransferase: glyA (PA1S_13390), glyA (PA1S_24945), glyA (PA1S_29255).
2. L-Serine <=> Hydroxypyruvate. Reaction R00588. No gene is listed for this step.
3. Hydroxypyruvate <=> D-Glycerate. D-Glycerate + NAD+ <=> Hydroxypyruvate + NADH + H+ (R01388, EC 1.1.1.29, 1.1.1.81). Catalysed by glycerate dehydrogenase: PA1S_25075; glyoxylate/hydroxypyruvate/2-ketogluconate reductase: PA1S_05350.
4. D-Glycerate <=> 2-Phospho-D-glycerate. D-Glycerate + ATP <=> 2-Phospho-D-glycerate + ADP (R08572, EC 2.7.1.165). Catalysed by glycerate 2-kinase: PA1S_20695; glycerate 2-kinase: PA1S_18530.
5. 2-Phospho-D-glycerate <=> Phosphoenolpyruvate. 2-Phospho-D-glycerate <=> Phosphoenolpyruvate + H2O (R00658, EC 4.2.1.11). Catalysed by enolase 1/2/3: eno (PA1S_07235).
6. Phosphoenolpyruvate <=> Oxaloacetate. Reaction R00345 (PA1S_06660), as in step 3 of reaction sequence 14.
7. Oxaloacetate <=> (S)-Malate. Reaction R00342. No gene is listed for this step.
8. (S)-Malate <=> L-Malyl-CoA. Reaction R01256. No gene is listed for this step.
9. L-Malyl-CoA <=> Glyoxylate. Reaction R00473. No gene is listed for this step.
10. Glyoxylate <=> Glycine. Reaction R00588. No gene is listed for this step.

Reaction sequence 17 (genes listed for only part of it)
1. L-Aspartate <=> 4-Phospho-L-aspartate. ATP + L-Aspartate <=> ADP + 4-Phospho-L-aspartate (R00480, EC 2.7.2.4). Catalysed by aspartate kinase: PA1S_21920.
2. 4-Phospho-L-aspartate <=> L-Aspartate 4-semialdehyde. L-Aspartate 4-semialdehyde + Orthophosphate + NADP+ <=> 4-Phospho-L-aspartate + NADPH + H+ (R02291, EC 1.2.1.11). Catalysed by aspartate-semialdehyde dehydrogenase: PA1S_09780.
3. L-Aspartate 4-semialdehyde <=> L-2,4-Diaminobutanoate. L-Glutamate + L-Aspartate 4-semialdehyde <=> 2-Oxoglutarate + L-2,4-Diaminobutanoate (R06977, EC 2.6.1.76). Catalysed by diaminobutyrate-2-oxoglutarate transaminase: PA1S_13560, PA1S_14575.
4. L-2,4-Diaminobutanoate <=> N(gamma)-Acetyldiaminobutyrate. Reaction R06978. No gene is listed for this step.
5. N(gamma)-Acetyldiaminobutyrate <=> Ectoine. Reaction R06979. No gene is listed for this step.

Reaction sequence 18 (genes listed for only part of it)
1. S,S-Dimethyl-beta-propiothetin <=> 3-(Methylthio)propanoate. Reaction R10333. No gene is listed for this step.
2. 3-(Methylthio)propanoate <=> 3-(Methylthio)propanoyl-CoA. ATP + 3-(Methylthio)propanoate + CoA <=> AMP + Diphosphate + 3-(Methylthio)propanoyl-CoA (R10820, EC 6.2.1.44). Catalysed by 3-(methylthio)propionyl---CoA ligase: PA1S_03830, PA1S_14600.
3. 3-(Methylthio)propanoyl-CoA <=> 3-(Methylthio)acryloyl-CoA. 3-(Methylthio)propanoyl-CoA + Acceptor <=> 3-(Methylthio)acryloyl-CoA + Reduced acceptor (R11130, EC 1.3.99.41). Catalysed by 3-(methylsulfanyl)propanoyl-CoA dehydrogenase: PA1S_02555, PA1S_02560, PA1S_02565, PA1S_03825, PA1S_19485, PA1S_28080.
4. 3-(Methylthio)acryloyl-CoA <=> Methanethiol + Acetaldehyde. Reaction R10936. No gene is listed for this step.

The pathway described above: Microbial metabolism in diverse environments - Pseudomonas aeruginosa PA1
KEGG pathway paep01120
Class: Pathway map
